Gut microbiome atlas model msp_0040: Pentose and glucuronate interconversions
Organism: Bacteroides massiliensis (metagenomic species pangenome msp_0040)
24 reactions.
The model file names no subsystems; reactions are grouped by the subsystem or pathway that their identifiers have in BiGG, VMH, KEGG or MetaCyc, so a group may be only a fragment of its pathway.

- H2O + NADP + 2,5-Dioxopentanoate => NADPH + 2-Oxoglutarate + 2 H+ in the cytosol. 2,5-dioxopentanoate:NADP+ 5-oxidoreductase (EC 1.2.1.26), no gene assigned.
- H2O + 2 NAD + UDP-glucose => 2 NADH + 3 H+ + UDPglucuronate in the cytosol. UDPglucose:NAD+ oxidoreductase (EC 1.1.1.22), no gene assigned.
- NAD + Xylose <=> NADH + H+ + D-Xylonolactone in the cytosol. D-xylose:NAD+ 1-oxidoreductase (EC 1.1.1.175, 1.1.1.121), no gene assigned.
- NADP + Xylose <=> NADPH + H+ + D-Xylonolactone in the cytosol. D-xylose:NADP+ 1-oxidoreductase (EC 1.1.1.179), no gene assigned.
- H2O + D-Xylonolactone => H+ + D-Xylonate in the cytosol. D-Xylonolactone lactonohydrolase (EC 3.1.1.68), no gene assigned.
- ATP + D-Lyxulose => ADP + D-Xylulose5-phosphate in the cytosol. ATP:D-xylulose 5-phosphotransferase (EC 2.7.1.17), no gene assigned.
- NADH + H+ + L-Arabinose => NAD + L-Lyxitol in the cytosol. L-Arabitol:NAD+ 1-oxidoreductase (EC 1.1.1.21), no gene assigned.
- NADPH + H+ + L-Arabinose => NADP + L-Lyxitol in the cytosol. L-Arabitol:NADP+ 1-oxidoreductase (EC 1.1.1.21), no gene assigned.
- NADH + H+ + D-Ribulose => NAD + Ribitol in the cytosol. Ribitol:NAD+ 2-oxidoreductase (EC 1.1.1.56), no gene assigned.
- ATP + L-Lyxulose => ADP + L-Xylulose 5-phosphate in the cytosol. ATP:L-xylulose 5-phosphotransferase (EC 2.7.1.53), no gene assigned.
- ATP + L-Lyxulose <=> ADP + L-Xylulose 1-phosphate in the cytosol. ATP:L-rhamnulose 1-phosphotransferase (EC 2.7.1.5), no gene assigned.
- L-Xylulose 1-phosphate => Glycerone-phosphate + Glycolaldehyde in the cytosol. L-Xylulose 1-phosphate lactaldehyde-lyase (EC 4.1.2.19), no gene assigned.
- NADPH + H+ + L-Lyxulose => NADP + Xylitol in the cytosol. Xylitol:NADP+ 4-oxidoreductase (L-xylulose-forming) (EC 1.1.1.10), no gene assigned.
- NAD + D-Mannonate <=> NADH + H+ + D-Fructuronate in the cytosol. D-Mannonate:NAD+ 5-oxidoreductase (EC 1.1.1.57), no gene assigned.
- Glucuronate <=> D-Fructuronate in the cytosol. D-Glucuronate ketol-isomerase (EC 5.3.1.12), no gene assigned.
- CTP + Ribitol 5-phosphate <=> PPi + CDP-ribitol in the cytosol. CTP:D-ribitol-5-phosphate cytidylyltransferase (EC 2.7.7.40), no gene assigned.
- 5-Dehydro-4-deoxy-D-glucuronate <=> 2,5-Diketo-3-deoxy-D-gluconate in the cytosol. 5-Dehydro-4-deoxy-D-glucuronate ketol-isomerase (EC 5.3.1.17), no gene assigned.
- NADH + H+ + 2,5-Diketo-3-deoxy-D-gluconate => NAD + 2-keto-3-deoxygluconate in the cytosol. 2-Dehydro-3-deoxy-D-gluconate:NAD+ 5-oxidoreductase (EC 1.1.1.125, 1.1.1.127), no gene assigned.
- D-Mannonate => H2O + 2-keto-3-deoxygluconate in the cytosol. D-mannonate hydro-lyase (EC 4.2.1.8), no gene assigned.
- ATP + 3-Dehydro-L-gulonate => ADP + 3-keto-L-gulonate-6-phosphate in the cytosol. ATP:3-dehydro-L-gulonate 6-phosphotransferase (EC 2.7.1.53), no gene assigned.
- H+ + 3-keto-L-gulonate-6-phosphate => CO2 + L-Xylulose 5-phosphate in the cytosol. 3-dehydro-L-gulonate-6-phosphate carboxy-lyase (EC 4.1.1.85), no gene assigned.
- H2O + Digalacturonate => 2 D-Galacturonate in the cytosol. rxn05122 (EC 3.2.1.67), no gene assigned.
- D-Galacturonate <=> D-Tagaturonate in the cytosol. D-Galacturonate ketol-isomerase (EC 5.3.1.12), no gene assigned.
- H2O + Glucuronide => Alcohol + Glucuronate in the cytosol. beta-D-Glucuronoside glucuronosohydrolase (EC 3.2.1.31), no gene assigned.